KBase model GCF_000022005.1: D-Glutamine and D-glutamate metabolism
Organism: Caulobacter vibrioides NA1000
3 reactions and 3 genes.
The model file names no subsystems; reactions are grouped by the subsystem or pathway that their identifiers have in BiGG, VMH, KEGG or MetaCyc, so a group may be only a fragment of its pathway.

1. UDP-N-acetylmuramate:L-alanine ligase (ADP-forming), EC 6.3.2.8
   ATP + L-Alanine + UDP-MurNAc → ADP + Phosphate + H+ + UDP-N-acetylmuramoyl-L-alanine  (cytosol)
   Genes: CCNA_02629

2. UDP-N-acetylmuramoyl-L-alanine:D-glutamate ligase(ADP-forming), EC 6.3.2.9
   ATP + D-Glutamate + UDP-N-acetylmuramoyl-L-alanine → ADP + Phosphate + H+ + UDP-N-acetylmuramoyl-L-alanyl-D-glutamate  (cytosol)
   Genes: murD [CCNA_02639]

3. glutamate racemase, EC 5.1.1.3
   L-Glutamate ⇌ D-Glutamate  (cytosol)
   Genes: CCNA_03817